CD196_heme (qBioTurin/EpiCell_CDifficile): Pentose phosphate pathway
Organism: Clostridioides difficile CD196
11 reactions and 20 genes.
The model file names no subsystems; reactions are grouped by the subsystem or pathway that their identifiers have in BiGG, VMH, KEGG or MetaCyc, so a group may be only a fragment of its pathway.

1. 2-dehydro-3-deoxy-D-gluconate-6-phosphate (EDA_R)
   2-Dehydro-3-deoxy-D-gluconate 6-phosphate ⇌ pyruvate + Glyceraldehyde 3-phosphate  (cytosol)
   Genes: 645462.11.peg.3664

2. 2-Deoxy-D-ribose-5-phosphate acetaldehyde-lyase (DRPAr)
   2-deoxy-D-ribose 5-phosphate(2-) ⇌ acetaldehyde + Glyceraldehyde 3-phosphate  (cytosol)
   Genes: 645462.11.peg.1436

3. transaldolase (TALA), EC 2.2.1.2
   Glyceraldehyde 3-phosphate + Sedoheptulose 7-phosphate ⇌ D-Erythrose 4-phosphate + D-Fructose 6-phosphate  (cytosol)
   Genes: 645462.11.peg.2094 or 645462.11.peg.2308 or 645462.11.peg.3066

4. Sedoheptulose 1,7-bisphosphate D-glyceraldehyde-3-phosphate-lyase (FBA3), EC 4.1.2, 4.1.2.13
   Sedoheptulose 1,7-bisphosphate ⇌ D-Erythrose 4-phosphate + Dihydroxyacetone phosphate  (cytosol)
   Genes: 645462.11.peg.404 or 645462.11.peg.3106

5. transketolase (TKT2), EC 2.2.1.1
   D-Erythrose 4-phosphate + D-xylulose 5-phosphate(2-) ⇌ Glyceraldehyde 3-phosphate + D-Fructose 6-phosphate  (cytosol)
   Genes: (645462.11.peg.2300 and 645462.11.peg.2301) or (645462.11.peg.3461 and 645462.11.peg.3462)

6. transketolase (TKT1), EC 2.2.1.1
   alpha-D-Ribose 5-phosphate + D-xylulose 5-phosphate(2-) ⇌ Glyceraldehyde 3-phosphate + Sedoheptulose 7-phosphate  (cytosol)
   Genes: (645462.11.peg.2300 and 645462.11.peg.2301) or (645462.11.peg.3461 and 645462.11.peg.3462)

7. ATPSedoheptulose 7-phosphate 1-phosphotransferase (PFK_3), EC 2.7.1, 2.7.1.11
   ATP + Sedoheptulose 7-phosphate → H+ + ADP + Sedoheptulose 1,7-bisphosphate  (cytosol)
   Genes: 645462.11.peg.3376 or 645462.11.peg.3070

8. alpha-D-Glucose 6-phosphate ketol-isomerase (G6PI), EC 5.1.3.15, 5.3.1.9
   D-Glucose 6-phosphate ⇌ beta-D-glucose 6-phosphate  (cytosol)
   Genes: 645462.11.peg.3300

9. ribose-5-phosphate isomerase (RPI), EC 5.3.1.6
   alpha-D-Ribose 5-phosphate ⇌ D-ribulose 5-phosphate(2-)  (cytosol)
   Genes: 645462.11.peg.2299 or 645462.11.peg.3483

10. ribulose 5-phosphate 3-epimerase (RPE), EC 5.1.3.1
   D-ribulose 5-phosphate(2-) ⇌ D-xylulose 5-phosphate(2-)  (cytosol)
   Genes: 645462.11.peg.2569 or 645462.11.peg.3069 or 645462.11.peg.2298

11. 2-Deoxy-D-ribose 1-phosphate 1,5-phosphomutase Pentose phosphate pathway EC:5.4.2.7 (r0570)
   2-Deoxy-D-ribose 1-phosphate ⇌ 2-deoxy-D-ribose 5-phosphate(2-)  (cytosol)
   Genes: 645462.11.peg.1134